Fatty Acid Degradation in an organism or community that the file does not name
Subsystem of gapfilled_cpd15540_c0 (C-CoMP-STC/GEM-mit1002), a genome-scale metabolic model of an organism or community that the file does not name. It holds 12 reactions and 17 genes.
The model file names no subsystems; reactions are grouped by the subsystem or pathway that their identifiers have in BiGG, VMH, KEGG or MetaCyc, so a group may be only a fragment of its pathway.

1. Octanoyl-CoA:oxygen 2-oxidoreductase, EC 1.3.3.6, 1.3.99.-, 1.3.99.13
   FAD + H+ + Octanoyl-CoA <-> FADH2 + (2E)-Octenoyl-CoA  (cytosol)
   Genes: 2137 or 2784 or 1683 or 2233 or 2818 or 81

2. (S)-3-Hydroxybutanoyl-CoA:NAD+ oxidoreductase, EC 1.1.1.211, 1.1.1.35
   NAD + (S)-3-Hydroxybutyryl-CoA <-> NADH + H+ + Acetoacetyl-CoA  (cytosol)
   Genes: 1681 or 1248 or 555 or 1273 or 555 or 2174 or 1681 or 1248 or 2481

3. Acetyl-CoA:acetyl-CoA C-acetyltransferase, EC 2.3.1.9
   2 Acetyl-CoA <-> CoA + Acetoacetyl-CoA  (cytosol)
   Genes: 1607 or 1682 or 554 or 1247 or 1682

4. Lauroyl-CoA:(acceptor) 2,3-oxidoreductase, EC 1.3.3.6, 1.3.99.-, 1.3.99.13
   FAD + H+ + Lauroyl-CoA <-> FADH2 + (2E)-Dodecenoyl-CoA  (cytosol)
   Genes: 2784 or 1683 or 2233 or 2818 or 81

5. Decanoyl-CoA:(acceptor) 2,3-oxidoreductase, EC 1.3.3.6, 1.3.99.-, 1.3.99.13
   FAD + H+ + Decanoyl-CoA <-> FADH2 + (2E)-Decenoyl-CoA  (cytosol)
   Genes: 2137 or 2784 or 1683 or 2233 or 2818 or 81

6. Glutaryl-CoA:(acceptor) 2,3-oxidoreductase (decarboxylating), EC 1.3.99.7
   FAD + H+ + Glutaryl-CoA -> CO2 + Crotonyl-CoA + FADH2  (cytosol)
   Genes: 2784 or 1683 or 2233 or 2818 or 81

7. Butanoyl-CoA:oxygen 2-oxidoreductase, EC 1.3.3.6, 1.3.8.1, 1.3.99.-
   Crotonyl-CoA + FADH2 -> FAD + H+ + Butyryl-CoA  (cytosol)
   Genes: 2784 or 1683 or 2233 or 2818 or 81 or 702

8. (S)-3-Hydroxybutanoyl-CoA hydro-lyase, EC 4.2.1.-, 4.2.1.17, 4.2.1.55
   (S)-3-Hydroxybutyryl-CoA <-> H2O + Crotonyl-CoA  (cytosol)
   Genes: 1273 or 555 or 2174 or 1681 or 1248 or 2481

9. Tetradecanoyl-CoA:(acceptor) 2,3-oxidoreductase, EC 1.3.3.6, 1.3.99.-, 1.3.99.13
   FAD + H+ + Myristoyl-CoA <-> FADH2 + (2E)-Tetradecenoyl-CoA  (cytosol)
   Genes: 2137 or 2784 or 1683 or 2233 or 2818 or 81

10. (S)-3-Hydroxybutanoyl-CoA 3-epimerase, EC 5.1.2.3
   (S)-3-Hydroxybutyryl-CoA <-> (R)-3-Hydroxybutanoyl-CoA  (cytosol)
   Genes: 1681 or 1248 or 555

11. Palmitoyl-CoA:oxygen 2-oxidoreductase, EC 1.3.3.6, 1.3.8.9, 1.3.99.-
   FAD + H+ + Palmitoyl-CoA <-> FADH2 + (2E)-Hexadecenoyl-CoA  (cytosol)
   Genes: 2137 or 2784 or 1683 or 2233 or 2818 or 81

12. Hexanoyl-CoA:(acceptor) 2,3-oxidoreductase, EC 1.3.3.6, 1.3.8.1, 1.3.99.-
   FAD + H+ + Hexanoyl-CoA <-> FADH2 + (2E)-Hexenoyl-CoA  (cytosol)
   Genes: 2137 or 2784 or 1683 or 2233 or 2818 or 81 or 702